One subsystem of TBepi3475 (celawson87/reverseEcology), a genome-scale metabolic model of an organism or community that the file does not name: 5 reactions and 4 genes.
The model file names no subsystems; reactions are grouped by the subsystem or pathway that their identifiers have in BiGG, VMH, KEGG or MetaCyc, so a group may be only a fragment of its pathway.

1. Acetyl-CoA:D-glucosamine-1-phosphate N-acetyltransferase, EC 2.3.1.157
   Acetyl-CoA + D-Glucosamine1-phosphate => CoA + H+ + N-Acetyl-D-glucosamine1-phosphate  (cytosol)
   Genes: TBepi3475_CDS_1613 and TBepi3475_CDS_1613

2. UTP:N-acetyl-alpha-D-glucosamine-1-phosphate uridylyltransferase, EC 2.7.7.23
   UTP + N-Acetyl-D-glucosamine1-phosphate <=> PPi + UDP-N-acetylglucosamine  (cytosol)
   Genes: TBepi3475_CDS_1613 and TBepi3475_CDS_1613

3. UDP-N-acetyl-D-glucosamine 4-epimerase, EC 5.1.3.2, 5.1.3.7
   UDP-N-acetylglucosamine <=> UDP-N-acetyl-D-galactosamine  (cytosol)
   Genes: TBepi3475_CDS_1343

4. D-Glucosamine 1-phosphate 1,6-phosphomutase, EC 5.4.2.10
   D-Glucosamine1-phosphate <=> D-Glucosamine phosphate  (cytosol)
   Genes: TBepi3475_CDS_1195

5. N-Acyl-D-glucosamine 2-epimerase, EC 2.7.1.59, 5.1.3.8
   N-Acetyl-D-glucosamine <=> N-Acetyl-D-mannosamine  (cytosol)
   Genes: TBepi3475_CDS_1614

Subsystem: Amino sugar and nucleotide sugar metabolism